One subsystem of Lactobacillus salivarius cp400 (Tjmoutinho/Lactobacillus), a genome-scale metabolic model of Ligilactobacillus salivarius cp400: 6 reactions and 2 genes.
The model file names no subsystems; reactions are grouped by the subsystem or pathway that their identifiers have in BiGG, VMH, KEGG or MetaCyc, so a group may be only a fragment of its pathway.

- NAD + 2-methyl-3-hydroxy-butyryl-CoA <-> NADH + H+ + 2-Methylacetoacetyl-CoA in the cytosol. (2S,3S)-3-hydroxy-2-methylbutanoyl-CoA:NAD+ oxidoreductase (EC 1.1.1.178, 1.1.1.35), encoded by 1273133_._3_._peg_._182 or 1273133_._3_._peg_._182.
- 2-Oxoglutarate + L-Isoleucine <-> L-Glutamate + 3MOP in the cytosol. L-Isoleucine:2-oxoglutarate aminotransferase (EC 2.6.1.42), encoded by 1273133_._3_._peg_._1923.
- 2-Oxoglutarate + L-Valine <-> L-Glutamate + 3-Methyl-2-oxobutanoate in the cytosol. L-Valine:2-oxoglutarate aminotransferase (EC 2.6.1.42, 2.6.1.6), encoded by 1273133_._3_._peg_._1923.
- 2-Oxoglutarate + L-Leucine <-> L-Glutamate + 4MOP in the cytosol. L-Leucine:2-oxoglutarate aminotransferase (EC 2.6.1.42, 2.6.1.6, 2.6.1.67), encoded by 1273133_._3_._peg_._1923.
- Acetyl-CoA + Propionyl-CoA -> CoA + 2-Methylacetoacetyl-CoA in the cytosol. acetyl-CoA:propanoyl-CoA 2-C-acetyltransferase (EC 2.3.1.16, 2.3.1.9), no gene assigned.
- 2-methyl-3-hydroxy-butyryl-CoA -> H2O + Tiglyl-CoA in the cytosol. (2S,3S)-3-Hydroxy-2-methylbutanoyl-CoA hydro-liase (EC 4.2.1.17), no gene assigned.

Genes: 1273133_._3_._peg_._182, 1273133_._3_._peg_._1923

Subsystem: Valine, leucine and isoleucine degradation